Model Exported from COBRA Toolbox (hongzhonglu/yeast_GEM_multi_omics_analysis): Transport [c, er]
Organism: Saccharomyces cerevisiae S288C
27 reactions and 3 genes.

reaction | equation | compartment | EC | gene rule | PMID
r_1562: 1D-myo-inositol 1-phosphate transport | 1D-myo-inositol 1-phosphate (s_0127) <-> 1D-myo-inositol 1-phosphate (s_0126) | cytoplasm | - | - | -
r_1645: ADP transport | ADP (s_0394) <-> ADP (s_0395) | cytoplasm | - | - | -
r_1661: ATP transport | ATP (s_0434) <-> ATP (s_0435) | cytoplasm | - | - | -
r_1691: CO2 transport | CO2 (s_0456) <-> CO2 (s_0457) | cytoplasm | - | - | -
r_1698: coenzyme A transport | CoA (s_0529) <-> CoA (s_0530) | cytoplasm | - | - | -
r_1748: dolichol phosphate transport | dolichyl phosphate (s_0645) <-> dolichyl phosphate (s_0646) | cytoplasm | - | - | -
r_1754: ergosta-5,6,22,24,(28)-tetraen-3beta-ol transport | ergosta-5,7,22,24(28)-tetraen-3beta-ol (s_0662) <-> ergosta-5,7,22,24(28)-tetraen-3beta-ol (s_0663) | cytoplasm | - | - | -
r_1758: ergosterol transport | ergosterol (s_0667) <-> ergosterol (s_0666) | cytoplasm | - | - | -
r_1825: H+ diffusion | H+ (s_0794) <-> H+ (s_0795) | cytoplasm | - | - | -
r_1833: hexacosanoyl-CoA transport | hexacosanoyl-CoA (s_0816) <-> hexacosanoyl-CoA (s_0817) | cytoplasm | - | - | -
r_1932: mannan transport | mannan (s_1107) <-> mannan (s_1108) | cytoplasm | - | - | -
r_1963: NADP(+) transport | NADP(+) (s_1207) <-> NADP(+) (s_1208) | cytoplasm | - | - | -
r_1964: NADPH transport | NADPH (s_1212) <-> NADPH (s_1213) | cytoplasm | - | - | -
r_1977: O2 transport | oxygen (s_1275) <-> oxygen (s_1276) | cytoplasm | - | - | -
r_1995: palmitoyl-CoA transport | palmitoyl-CoA (s_1302) <-> palmitoyl-CoA (s_1303) | cytoplasm | - | - | -
r_2053: squalene transport | squalene (s_1447) <-> squalene (s_1448) | cytoplasm | - | - | -
r_2054: squalene-2,3-epoxide transport | (S)-2,3-epoxysqualene (s_0038) <-> (S)-2,3-epoxysqualene (s_0037) | cytoplasm | - | - | -
r_2063: tetracosanoyl-CoA transport | tetracosanoyl-CoA (s_1479) <-> tetracosanoyl-CoA (s_1480) | cytoplasm | - | - | -
r_2094: water diffusion | H2O (s_0803) <-> H2O (s_0804) | cytoplasm | - | AQY2 or AQY1 | -
r_4055: long-chain base transport | long-chain base backbone (s_3726) -> long-chain base backbone (s_3727) | cytoplasm | - | - | -
r_4056: long-chain base phosphate transport | long-chain base phosphate backbone (s_3728) -> long-chain base phosphate backbone (s_3729) | cytoplasm | - | - | -
r_4194: Zinc transporter YKE4 | Zn(2+) (s_3822) <-> Zn(2+) (s_3823) | cytoplasm | - | YKE4 | -
r_4602: acetate transport | acetate (s_0362) <-> acetate (s_0363) | cytoplasm | - | - | -
r_4606: O-phosphoethanolamine transport | H+ (s_0794) + O-phosphoethanolamine (s_1239) <-> H+ (s_0795) + O-phosphoethanolamine (s_1240) | cytoplasm | - | - | -
r_4616: UMP transport | UMP (s_1545) <-> UMP (s_3781) | cytoplasm | - | - | -
r_4618: glutathione transport | glutathione (s_0750) <-> glutathione (s_3831) | cytoplasm | - | - | -
r_4627: UDP-D-glucose transport | UDP-D-glucose (s_1543) <-> UDP-D-glucose (s_4015) | cytoplasm | - | - | -